methyl tert-butyl ether degradation in an organism or community that the file does not name
Subsystem of Prokaryote_Universal (emmamglass/reconstructor), a genome-scale metabolic model of an organism or community that the file does not name. It holds 4 reactions.
The model file names no subsystems; reactions are grouped by the subsystem or pathway that their identifiers have in BiGG, VMH, KEGG or MetaCyc, so a group may be only a fragment of its pathway.

reaction | equation | compartment | EC | gene rule | PMID
rxn45468_c | NADH + O2 + H+ + tert-Butyl methyl ether -> H2O + NAD + tert-butoxymethanol | cytosol | 1.14.13.M36 | - | -
rxn46809_c | NAD + tert-butoxymethanol <-> NADH + H+ + tert-butyl formate | cytosol | 1.1.1.M26 | - | -
rxn44433_c | H2O + tert-butyl formate -> Formate + H+ + (CH3)3C-OH | cytosol | - | - | -
rxn41062_c | NADPH + O2 + H+ + (CH3)3C-OH -> H2O + NADP + 2-Methyl-1,2-propanediol | cytosol | 1.14.13.229 | - | -